Path2Models BMID000000140376: Phenylalanine metabolism
Organism: Rickettsia rickettsii str. Arizona
4 reactions and 1 gene.
The model assigns no subsystems; reactions are grouped by the KEGG pathway of their KEGG reaction, so a group may be only a fragment of its pathway. Arrows are two-way because the pipeline did not curate directions.

1. L-Phenylalanine:2-oxoglutarate aminotransferase (MNXR32168_i), EC 2.6.1.1, 2.6.1.24, 2.6.1.42, 2.6.1.5, 2.6.1.57, 2.6.1.58, 2.6.1.60, 2.6.1.7, 2.6.1.9
   2-oxoglutarate + L-phenylalanine ⇌ keto-phenylpyruvate + L-glutamate  (intracellular)
   Genes: RPO_00695

2. L-phenylalanine:NAD+ oxidoreductase (deaminating) (MNXR7121_i), EC 1.4.1.20, 1.4.1.9
   H2O + NAD(+) + L-phenylalanine ⇌ H(+) + NADH(2-) + NH4(+) + keto-phenylpyruvate  (intracellular)
   Genes: RPO_00695

3. L-Phenylalanine:oxygen oxidoreductase (deaminating) (MNXR10200_i), EC 1.4.3.2
   H2O + dioxygen + L-phenylalanine ⇌ NH4(+) + keto-phenylpyruvate + hydrogen peroxide  (intracellular)
   Genes: RPO_00695

4. L-phenylalanine:pyruvate aminotransferase (MNXR8072_i), EC 2.6.1.58
   pyruvate + L-phenylalanine ⇌ keto-phenylpyruvate + L-alanine zwitterion  (intracellular)
   Genes: RPO_00695